Cell Envelope Biosynthesis in Lactiplantibacillus plantarum WCFS1
Subsystem of ref_model_for_SBML (Fxe/biomodels), a genome-scale metabolic model of Lactiplantibacillus plantarum WCFS1. It holds 5 reactions and 5 genes.

reaction | equation | compartment | EC | gene rule | PMID
G1PTMT: glucose 1 phosphate thymidylyltransferase | dTTP + D Glucose 1 phosphate + H -> dTDPglucose + Diphosphate | cytosol | 2.7.7.24 | lp_1186 | -
TDPGDH: dTDPglucose 4 6 dehydratase | dTDPglucose -> dTDP 4 dehydro 6 deoxy D glucose + H2O | cytosol | 4.2.1.46 | lp_1189 | -
TDPDRE: dTDP 4 dehydrorhamnose 3 5 epimerase | dTDP 4 dehydro 6 deoxy D glucose <-> dTDP 4 dehydro 6 deoxy L mannose | cytosol | 5.1.3.13 | lp_1188 | -
TAPGL4: teichoic acid peptidoglycan ligase | undecaprenyl teichoic acid with ribitol -> teichoic acid containing ribitol P + Undecaprenyl phosphate | cytosol | - | - | -
UDPGALM: UDPgalactopyranose mutase | UDPgalactose -> UDP D galacto 1 4 furanose | cytosol | 5.4.99.9 | lp_1176 or lp_1219 | -